One subsystem of iML1515_trimmed_glc (PhysiCelldFBA/dfba_sbml_models), a genome-scale metabolic model of Escherichia coli str. K-12 substr. MG1655: 238 reactions and 192 genes (part 2 of 2).
The model file names no subsystems; reactions are grouped by the subsystem or pathway that their identifiers have in BiGG, VMH, KEGG or MetaCyc, so a group may be only a fragment of its pathway.

112. 2-Acyl-sn-glycero-3-phosphoethanolamine (n-C18:1) transporter via facilitated diffusion (periplasm)
   2-Acyl-sn-glycero-3-phosphoethanolamine (n-C18:1) [periplasm] => 2-Acyl-sn-glycero-3-phosphoethanolamine (n-C18:1) [cytosol]
   Genes: lplT [b2835]
   MetaNetX MNXR94756

113. 2-Acyl-sn-glycero-3-phosphatidate (n-C14:0) transporter via facilitated diffusion (periplasm)
   2-tetradecanoyl-sn-glycerol 3-phosphate [periplasm] => 2-tetradecanoyl-sn-glycerol 3-phosphate [cytosol]
   Genes: lplT [b2835]
   MetaNetX MNXR94744

114. 2-Acyl-sn-glycero-3-phosphatidate (n-C16:0) transporter via facilitated diffusion (periplasm)
   2-hexadecanoyl-sn-glycerol 3-phosphate [periplasm] => 2-hexadecanoyl-sn-glycerol 3-phosphate [cytosol]
   Genes: lplT [b2835]
   MetaNetX MNXR94746

115. 2-Acyl-sn-glycero-3-phosphatidate (n-C18:0) transporter via facilitated diffusion (periplasm)
   2-octadecanoyl-sn-glycerol 3-phosphate [periplasm] => 2-octadecanoyl-sn-glycerol 3-phosphate [cytosol]
   Genes: lplT [b2835]
   MetaNetX MNXR94748

116. 2-Acyl-sn-glycero-3-phosphatidate (n-C14:1) transporter via facilitated diffusion (periplasm)
   2-tetradec-7-enoyl-sn-glycerol 3-phosphate [periplasm] => 2-tetradec-7-enoyl-sn-glycerol 3-phosphate [cytosol]
   Genes: lplT [b2835]
   MetaNetX MNXR94745

117. Phosphatidylethanolamine transport via ABC system (n-C18:1, periplasm)
   ATP [cytosol] + H2O [cytosol] + Phosphatidylethanolamine (dioctadec-11-enoyl, n-C18:1) [cytosol] => ADP [cytosol] + H+ [cytosol] + Phosphatidylethanolamine (dioctadec-11-enoyl, n-C18:1) [periplasm] + Phosphate [cytosol]
   Genes: msbA [b0914]
   MetaNetX MNXR102459

118. 1,2 diacylglycerol transport via flipping (periplasm to cytoplasm, n-C16:1)
   1,2-Diacyl-sn-glycerol (dihexadec-9-enoyl, n-C16:1) [periplasm] => 1,2-Diacyl-sn-glycerol (dihexadec-9-enoyl, n-C16:1) [cytosol]
   MetaNetX MNXR94679

119. 1,2 diacylglycerol transport via flipping (periplasm to cytoplasm, n-C18:1)
   1,2-Diacyl-sn-glycerol (dioctadec-11-enoyl, n-C18:1) [periplasm] => 1,2-Diacyl-sn-glycerol (dioctadec-11-enoyl, n-C18:1) [cytosol]
   MetaNetX MNXR94681

120. 5-Dehydro-D-gluconate transport via proton symport, reversible (periplasm)
   5-Dehydro-D-gluconate [cytosol] + H+ [cytosol] => 5-Dehydro-D-gluconate [periplasm] + H+ [periplasm]
   Genes: idnT [b4265]
   Rhea 28820, 28822; MetaNetX MNXR95066

121. D-alanine transport in via proton symport (periplasm)
   D-Alanine [periplasm] + H+ [periplasm] => D-Alanine [cytosol] + H+ [cytosol]
   Genes: cycA [b4208]
   Rhea 28903, 28904; MetaNetX MNXR97135

122. Thymine transport out via proton antiport (periplasm)
   H+ [periplasm] + Thymine [cytosol] => H+ [cytosol] + Thymine [periplasm]
   MetaNetX MNXR104854

123. Ethanolamine transport in via proton symport
   Ethanolamine [periplasm] + H+ [periplasm] => Ethanolamine [cytosol] + H+ [cytosol]
   MetaNetX MNXR97975

124. Methanol reversible transport via diffusion (periplasm)
   Methanol [cytosol] => Methanol [periplasm]
   Genes: none (spontaneous)
   Rhea 34873, 34872; MetaNetX MNXR101464

125. Ethanol reversible transport via diffusion (periplasm)
   Ethanol [cytosol] => Ethanol [periplasm]
   Genes: none (spontaneous)
   Rhea 35269, 35267; MetaNetX MNXR97980

126. 5-Methylthio-D-ribose transport via proton symport (periplasm)
   5-Methylthio-D-ribose [cytosol] + H+ [cytosol] => 5-Methylthio-D-ribose [periplasm] + H+ [periplasm]
   MetaNetX MNXR95090

127. 3-hydroxypropionate transport via proton symport (periplasm)
   3-Hydroxypropanoate [cytosol] + H+ [cytosol] => 3-Hydroxypropanoate [periplasm] + H+ [periplasm]
   MetaNetX MNXR94905

128. D-xylonate reversible tranposrt (periplasm)
   D-Xylonate [cytosol] => D-Xylonate [periplasm]

129. P-aminobenzoyl glutamate:H+ symporter
   4-aminobenzoyl-glutamate [cytosol] + H+ [cytosol] => 4-aminobenzoyl-glutamate [periplasm] + H+ [periplasm]
   Genes: abgT [b1336]

130. FAD transporter, periplasm
   FAD [cytosol] => FAD [periplasm]
   Genes: yeeO [b1985]

131. FMN transporter, periplasm
   FMN [cytosol] => FMN [periplasm]
   Genes: yeeO [b1985]

132. Thymidine transport in via proton symport (periplasm)
   H+ [periplasm] + Thymidine [periplasm] => H+ [cytosol] + Thymidine [cytosol]
   Genes: nupG [b2964] or nupC [b2393]
   Rhea 29957, 29958; MetaNetX MNXR104818

133. Thymidine transport in via proton symport (periplasm)
   H+ [cytosol] + Thymidine [cytosol] => H+ [periplasm] + Thymidine [periplasm]
   Genes: xapB [b2406]
   Rhea 29957, 29958; MetaNetX MNXR104818

134. L-threonine transport via ABC system (periplasm)
   ATP [cytosol] + H2O [cytosol] + L-Threonine [periplasm] => ADP [cytosol] + H+ [cytosol] + Phosphate [cytosol] + L-Threonine [cytosol]
   Genes: livM [b3456] and livG [b3455] and livJ [b3460] and livH [b3457] and livF [b3454]
   MetaNetX MNXR104849

135. L-threonine efflux transport via proton antiport (periplasm)
   H+ [periplasm] + L-Threonine [cytosol] => H+ [cytosol] + L-Threonine [periplasm]
   Genes: rhtA [b0813] or rhtC [b3823]
   Rhea 28997, 28998; MetaNetX MNXR104851

136. L-threonine  via sodium symport (periplasm)
   Sodium [periplasm] + L-Threonine [periplasm] => Sodium [cytosol] + L-Threonine [cytosol]
   Genes: sstT [b3089]
   MetaNetX MNXR104842

137. L-threonine reversible transport via proton symport (periplasm)
   H+ [periplasm] + L-Threonine [periplasm] => H+ [cytosol] + L-Threonine [cytosol]
   Genes: tdcC [b3116]
   Rhea 28886, 28885; MetaNetX MNXR104850

138. Xanthine reversible transport (periplasm)
   Xanthine [cytosol] => Xanthine [periplasm]
   MetaNetX MNXR105226

139. Xanthine transport in via proton symport (periplasm)
   H+ [periplasm] + Xanthine [periplasm] => H+ [cytosol] + Xanthine [cytosol]
   Genes: xanQ [b2882] or xanP [b3654] or uacT [b2888]
   Rhea 29663, 29665; MetaNetX MNXR105227

140. L-tryptophan reversible transport via proton symport (periplasm)
   H+ [periplasm] + L-Tryptophan [periplasm] <=> H+ [cytosol] + L-Tryptophan [cytosol]
   Genes: mtr [b3161] or tnaB [b3709] or aroP [b0112]
   Rhea 28882, 28881; MetaNetX MNXR104950

141. L-tryptophan transport out (periplasm)
   L-Tryptophan [cytosol] => L-Tryptophan [periplasm]
   Genes: yddG [b1473]

142. L-tyrosine reversible transport via proton symport (periplasm)
   H+ [periplasm] + L-Tyrosine [periplasm] <=> H+ [cytosol] + L-Tyrosine [cytosol]
   Genes: tyrP [b1907] or aroP [b0112]
   Rhea 28876, 28875; MetaNetX MNXR105003

143. L-tyrosine transport out (periplasm)
   L-Tyrosine [cytosol] => L-Tyrosine [periplasm]
   Genes: yddG [b1473]

144. Uridine transport in via proton symport (periplasm)
   H+ [periplasm] + Uridine [periplasm] => H+ [cytosol] + Uridine [cytosol]
   Genes: nupG [b2964] or nupC [b2393]
   Rhea 29953, 29954; MetaNetX MNXR105166

145. Uridine transport in via proton symport (periplasm)
   H+ [cytosol] + Uridine [cytosol] => H+ [periplasm] + Uridine [periplasm]
   Genes: xapB [b2406]
   Rhea 29953, 29954; MetaNetX MNXR105166

146. L-valine transport via ABC system (periplasm)
   ATP [cytosol] + H2O [cytosol] + L-Valine [periplasm] => ADP [cytosol] + H+ [cytosol] + Phosphate [cytosol] + L-Valine [cytosol]
   Genes: livH [b3457] and livM [b3456] and livJ [b3460] and livG [b3455] and livF [b3454]
   Rhea 29805, 29803; MetaNetX MNXR105187

147. L-valine transport out via proton antiport (periplasm)
   H+ [periplasm] + L-Valine [cytosol] => H+ [cytosol] + L-Valine [periplasm]
   Genes: (ygaH [b2683] and ygaZ [b2682]) or yjeH [b4141]

148. L-valine reversible transport via proton symport (periplasm)
   H+ [periplasm] + L-Valine [periplasm] => H+ [cytosol] + L-Valine [cytosol]
   Genes: brnQ [b0401]
   MetaNetX MNXR105188

149. L-arabinose transport via proton symport (periplasm)
   L-Arabinose [periplasm] + H+ [periplasm] <=> L-Arabinose [cytosol] + H+ [cytosol]
   Genes: araE [b2841]
   MetaNetX MNXR95936

150. L-arabinose transport via proton antiport (periplasm)
   L-Arabinose [cytosol] + H+ [periplasm] => L-Arabinose [periplasm] + H+ [cytosol]
   Genes: ydeA [b1528]
   MetaNetX MNXR95937

151. L-arabinose transport via ABC system (periplasm), EC 3.6.3.17
   L-Arabinose [periplasm] + ATP [cytosol] + H2O [cytosol] => ADP [cytosol] + L-Arabinose [cytosol] + H+ [cytosol] + Phosphate [cytosol]
   Genes: araH [b4460] and araF [b1901] and araG [b1900]
   MetaNetX MNXR95935

152. Na+/Acetate symport (periplasm)
   Acetate [periplasm] + Sodium [periplasm] => Acetate [cytosol] + Sodium [cytosol]
   Genes: actP [b4067]
   MetaNetX MNXR95430

153. Acetate reversible transport via proton symport (periplasm)
   Acetate [cytosol] + H+ [cytosol] => Acetate [periplasm] + H+ [periplasm]
   Genes: satP [b0010]
   MetaNetX MNXR95429

154. L-arginine transport via ABC system (periplasm), EC 3.6.3.21
   L-Arginine [periplasm] + ATP [cytosol] + H2O [cytosol] => ADP [cytosol] + L-Arginine [cytosol] + H+ [cytosol] + Phosphate [cytosol]
   Genes: (hisQ [b2308] and hisP [b2306] and argT [b2310] and hisM [b2307]) or (artP [b0864] and artJ [b0860] and artI [b0863] and artQ [b0862] and artM [b0861])
   Rhea 29880, 29882; MetaNetX MNXR95952

155. Arginine/agmatine antiport (periplasm)
   Agmatine [cytosol] + L-Arginine [periplasm] <=> Agmatine [periplasm] + L-Arginine [cytosol]
   Genes: adiC [b4115]
   Rhea 29654, 29653; MetaNetX MNXR95938

156. L-arginine transport out via proton antiport (cytoplasm to periplasm)
   L-Arginine [cytosol] + H+ [periplasm] => L-Arginine [periplasm] + H+ [cytosol]
   Genes: argO [b2923]
   MetaNetX MNXR95954

157. Arginine/ornithine antiporter (periplasm)
   L-Arginine [periplasm] + Ornithine [cytosol] => L-Arginine [cytosol] + Ornithine [periplasm]
   Genes: ydgI [b1605]
   Rhea 34994, 34993; MetaNetX MNXR95946

158. Ornithine transport via ABC system (periplasm), EC 3.6.3.21
   ATP [cytosol] + H2O [cytosol] + Ornithine [periplasm] => ADP [cytosol] + H+ [cytosol] + Ornithine [cytosol] + Phosphate [cytosol]
   Genes: hisM [b2307] and hisQ [b2308] and hisP [b2306] and argT [b2310]
   Rhea 29883, 29885; MetaNetX MNXR102222

159. Putrescine/ornithine antiporter (periplasm)
   Ornithine [periplasm] + Putrescine [cytosol] => Ornithine [cytosol] + Putrescine [periplasm]
   Genes: potE [b0692]
   Rhea 28828, 28830; MetaNetX MNXR103336

160. Putrescine transport in via proton symport
   H+ [periplasm] + Putrescine [periplasm] => H+ [cytosol] + Putrescine [cytosol]
   Genes: potE [b0692] or puuP [b1296] or plaP [b2014]
   Rhea 28891, 28892; MetaNetX MNXR103340

161. Putrescine transport via ABC system (periplasm), EC 3.6.3.31
   ATP [cytosol] + H2O [cytosol] + Putrescine [periplasm] => ADP [cytosol] + H+ [cytosol] + Phosphate [cytosol] + Putrescine [cytosol]
   Genes: (potF [b0854] and potG [b0855] and potI [b0857] and potH [b0856]) or (ydcS [b1440] and ydcU [b1442] and ydcT [b1441] and ydcV [b1443]) or (potB [b1125] and potA [b1126] and potC [b1124] and potD [b1123])
   Rhea 29998, 29996; MetaNetX MNXR103338

162. Adenosine transport in via proton symport (periplasm)
   Adenosine [periplasm] + H+ [periplasm] => Adenosine [cytosol] + H+ [cytosol]
   Genes: nupG [b2964] or nupC [b2393]
   Rhea 29988, 29990; MetaNetX MNXR95461

163. Adenosine transport in via proton symport (periplasm)
   Adenosine [cytosol] + H+ [cytosol] => Adenosine [periplasm] + H+ [periplasm]
   Genes: xapB [b2406]
   Rhea 29988, 29990; MetaNetX MNXR95461

164. L-alanine transport via ABC system (periplasm)
   L-Alanine [periplasm] + ATP [cytosol] + H2O [cytosol] => ADP [cytosol] + L-Alanine [cytosol] + H+ [cytosol] + Phosphate [cytosol]
   Genes: livF [b3454] and livM [b3456] and livG [b3455] and livJ [b3460] and livH [b3457]
   MetaNetX MNXR95703

165. L-alanine export via facilited diffusion
   L-Alanine [cytosol] => L-Alanine [periplasm]
   Genes: alaE [b2670]

166. L-alanine transport in via sodium symport (periplasm)
   L-Alanine [periplasm] + Sodium [periplasm] => L-Alanine [cytosol] + Sodium [cytosol]
   Genes: yaaJ [b0007]
   Rhea 29286, 29283; MetaNetX MNXR95692

167. L-alanine transport in via proton symport (periplasm)
   L-Alanine [periplasm] + H+ [periplasm] => L-Alanine [cytosol] + H+ [cytosol]
   Genes: cycA [b4208] or dtpC [b4130]
   Rhea 29446, 29444; MetaNetX MNXR95704

168. Guanine transport via diffusion (periplasm)
   Guanine [cytosol] => Guanine [periplasm]
   Genes: ghxQ [b4464] or ghxP [b4064]
   MetaNetX MNXR100465

169. Guanine transport in via proton symport (periplasm)
   Guanine [periplasm] + H+ [periplasm] => Guanine [cytosol] + H+ [cytosol]
   Genes: xanP [b3654]
   MetaNetX MNXR100466

170. Choline transport via ABC system (periplasm)
   ATP [cytosol] + Choline [periplasm] + H2O [cytosol] => ADP [cytosol] + Choline [cytosol] + H+ [cytosol] + Phosphate [cytosol]
   Genes: yehX [b2129] and yehW [b2128] and osmF [b2131] and yehY [b2130]
   Rhea 38715, 38718; MetaNetX MNXR96691

171. Choline transport via proton antiport (periplasm)
   Choline [cytosol] + H+ [periplasm] => Choline [periplasm] + H+ [cytosol]
   Genes: emrE [b0543]

172. Choline transport via proton symport (periplasm)
   Choline [periplasm] + H+ [periplasm] => Choline [cytosol] + H+ [cytosol]
   Genes: betT [b0314] or yeaV [b1801]
   Rhea 28843, 28845; MetaNetX MNXR96692

173. 4-aminobutyrate transport in via proton symport (periplasm)
   4-Aminobutanoate [periplasm] + H+ [periplasm] => 4-Aminobutanoate [cytosol] + H+ [cytosol]
   Genes: gabP [b2663]
   Rhea 28916, 28917; MetaNetX MNXR94994

174. 4-aminobutyrate/glutamate antiport (periplasm)
   4-Aminobutanoate [cytosol] + L-Glutamate [periplasm] => 4-Aminobutanoate [periplasm] + L-Glutamate [cytosol]
   Genes: gadC [b1492]
   Rhea 28919, 28920; MetaNetX MNXR100276

175. L-cysteine uptake via ABC system (periplasm), EC 3.6.3.21
   ATP [cytosol] + L-Cysteine [periplasm] + H2O [cytosol] => ADP [cytosol] + L-Cysteine [cytosol] + H+ [cytosol] + Phosphate [cytosol]
   Genes: tcyL [b1918] and tcyJ [b1920] and tcyN [b1917]
   Rhea 32798, 32796; MetaNetX MNXR97025

176. L-cysteine export via ABC system (cytoplasm to periplasm), EC 3.6.3.21
   ATP [cytosol] + L-Cysteine [cytosol] + H2O [cytosol] => ADP [cytosol] + L-Cysteine [periplasm] + H+ [cytosol] + Phosphate [cytosol]
   Genes: cydD [b0887] and cydC [b0886]
   Rhea 32796, 32797; MetaNetX MNXR97026

177. L-cysteine export via facilitated transport
   L-Cysteine [cytosol] => L-Cysteine [periplasm]
   Genes: eamB [b2578] or eamA [b1533]
   Rhea 29655, 29656; MetaNetX MNXR97029

178. Cytidine transport in via proton symport (periplasm)
   Cytidine [periplasm] + H+ [periplasm] => Cytidine [cytosol] + H+ [cytosol]
   Genes: nupC [b2393] or nupG [b2964]
   Rhea 29986, 29984; MetaNetX MNXR97044

179. Cytidine transport in via proton symport (periplasm)
   Cytidine [cytosol] + H+ [cytosol] => Cytidine [periplasm] + H+ [periplasm]
   Genes: xapB [b2406]
   Rhea 29986, 29984; MetaNetX MNXR97044

180. Lysine/Cadaverine antiporter (periplasm)
   1,5-Diaminopentane [cytosol] + H+ [periplasm] + L-Lysine [periplasm] => 1,5-Diaminopentane [periplasm] + H+ [cytosol] + L-Lysine [cytosol]
   Genes: cadB [b4132]
   MetaNetX MNXR96445

181. L-lysine transport out via proton antiport (cytoplasm to periplasm)
   H+ [periplasm] + L-Lysine [cytosol] => H+ [cytosol] + L-Lysine [periplasm]
   Genes: argO [b2923] or lysO [b0874]
   MetaNetX MNXR101267

182. L-lysine transport via ABC system (periplasm), EC 3.6.3.21
   ATP [cytosol] + H2O [cytosol] + L-Lysine [periplasm] => ADP [cytosol] + H+ [cytosol] + L-Lysine [cytosol] + Phosphate [cytosol]
   Genes: hisQ [b2308] and hisP [b2306] and argT [b2310] and hisM [b2307]
   Rhea 29887, 29888; MetaNetX MNXR101265

183. L-lysine transport in via proton symport (periplasm)
   H+ [periplasm] + L-Lysine [periplasm] => H+ [cytosol] + L-Lysine [cytosol]
   Genes: lysP [b2156]
   Rhea 28913, 28914; MetaNetX MNXR101266

184. Formate transport via diffusion (cytoplasm to periplasm)
   Formate [cytosol] => Formate [periplasm]
   Genes: focA [b0904] or focB [b2492]
   Rhea 29681, 29680; MetaNetX MNXR99620

185. Formate transport via proton symport (uptake only, periplasm)
   Formate [periplasm] + H+ [periplasm] => Formate [cytosol] + H+ [cytosol]
   Genes: focA [b0904] or focB [b2492]
   MetaNetX MNXR99621

186. L-carnitine/D-carnitine antiporter (periplasm)
   D-Carnitine [cytosol] + L-Carnitine [periplasm] => D-Carnitine [periplasm] + L-Carnitine [cytosol]
   Genes: caiT [b0040]
   MetaNetX MNXR96909

187. D-carnitine outward transport (H+ antiport)
   D-Carnitine [periplasm] + H+ [periplasm] <=> D-Carnitine [cytosol] + H+ [cytosol]
   Genes: proP [b4111]
   MetaNetX MNXR96903

188. D-carnitine transport via ABC system (periplasm)
   ATP [cytosol] + D-Carnitine [periplasm] + H2O [cytosol] => ADP [cytosol] + D-Carnitine [cytosol] + H+ [cytosol] + Phosphate [cytosol]
   Genes: proX [b2679] and proV [b2677] and proW [b2678]
   MetaNetX MNXR96902

189. L-carnitine outward transport (H+ antiport)
   L-Carnitine [cytosol] + H+ [cytosol] => L-Carnitine [periplasm] + H+ [periplasm]
   Genes: proP [b4111]
   MetaNetX MNXR96907

190. L-carnitine transport via ABC system (periplasm)
   ATP [cytosol] + L-Carnitine [periplasm] + H2O [cytosol] => ADP [cytosol] + L-Carnitine [cytosol] + H+ [cytosol] + Phosphate [cytosol]
   Genes: proX [b2679] and proV [b2677] and proW [b2678]
   Rhea 38719, 38722; MetaNetX MNXR96905

191. Cronobetaine outward transport (H+ antiport)
   Crotonobetaine [cytosol] + H+ [cytosol] => Crotonobetaine [periplasm] + H+ [periplasm]
   Genes: proP [b4111]
   MetaNetX MNXR96939

192. Crotonobetaine transport via ABC system (periplasm)
   ATP [cytosol] + Crotonobetaine [periplasm] + H2O [cytosol] => ADP [cytosol] + Crotonobetaine [cytosol] + H+ [cytosol] + Phosphate [cytosol]
   Genes: proW [b2678] and proV [b2677] and proX [b2679]
   MetaNetX MNXR96938

193. L-leucine transport via ABC system (periplasm)
   ATP [cytosol] + H2O [cytosol] + L-Leucine [periplasm] => ADP [cytosol] + H+ [cytosol] + L-Leucine [cytosol] + Phosphate [cytosol]
   Genes: (livG [b3455] and livJ [b3460] and livH [b3457] and livF [b3454] and livM [b3456]) or (livK [b3458] and livM [b3456] and livG [b3455] and livH [b3457] and livF [b3454])
   Rhea 29810, 29808; MetaNetX MNXR101054

194. L-leucine transport out via proton antiport (periplasm)
   H+ [periplasm] + L-Leucine [cytosol] => H+ [cytosol] + L-Leucine [periplasm]
   Genes: leuE [b1798] or yjeH [b4141]

195. L-leucine reversible transport via proton symport (periplasm)
   H+ [periplasm] + L-Leucine [periplasm] => H+ [cytosol] + L-Leucine [cytosol]
   Genes: brnQ [b0401]
   MetaNetX MNXR101055

196. Melibiose transport in via symport (periplasm)
   H+ [periplasm] + Melibiose [periplasm] => H+ [cytosol] + Melibiose [cytosol]
   Genes: melB [b4120] or lacY [b0343]
   MetaNetX MNXR138587

197. Melibiose transport in via antiport (periplasm)
   H+ [periplasm] + Melibiose [cytosol] => H+ [cytosol] + Melibiose [periplasm]
   Genes: ydeA [b1528]
   MetaNetX MNXR138588

198. L-methionine transport via ABC system (periplasm)
   ATP [cytosol] + H2O [cytosol] + L-Methionine [periplasm] => ADP [cytosol] + H+ [cytosol] + L-Methionine [cytosol] + Phosphate [cytosol]
   Genes: metI [b0198] and metQ [b0197] and metN [b0199]
   Rhea 29780, 29779; MetaNetX MNXR101489

199. L-methionine tranport out via proton antiport (periplasm)
   H+ [periplasm] + L-Methionine [cytosol] => H+ [cytosol] + L-Methionine [periplasm]
   Genes: leuE [b1798] or yjeH [b4141]

200. L-serine via sodium symport (periplasm)
   Sodium [periplasm] + L-Serine [periplasm] => Sodium [cytosol] + L-Serine [cytosol]
   Genes: sstT [b3089]
   Rhea 29576, 29577; MetaNetX MNXR104346

201. L-serine export via facilitated transport
   L-Serine [cytosol] => L-Serine [periplasm]
   Genes: eamA [b1533]

202. L-serine reversible transport via proton symport (periplasm)
   H+ [periplasm] + L-Serine [periplasm] => H+ [cytosol] + L-Serine [cytosol]
   Genes: sdaC [b2796] or tdcC [b3116]
   Rhea 28888, 28887; MetaNetX MNXR104352

203. L-isoleucine transport via ABC system (periplasm)
   ATP [cytosol] + H2O [cytosol] + L-Isoleucine [periplasm] => ADP [cytosol] + H+ [cytosol] + L-Isoleucine [cytosol] + Phosphate [cytosol]
   Genes: livM [b3456] and livG [b3455] and livJ [b3460] and livH [b3457] and livF [b3454]
   Rhea 29820, 29819; MetaNetX MNXR100821

204. L-isoleucine transport out via proton antiport (periplasm)
   H+ [periplasm] + L-Isoleucine [cytosol] => H+ [cytosol] + L-Isoleucine [periplasm]
   Genes: yjeH [b4141]

205. L-isoleucine reversible transport via proton symport (periplasm)
   H+ [periplasm] + L-Isoleucine [periplasm] => H+ [cytosol] + L-Isoleucine [cytosol]
   Genes: brnQ [b0401]
   MetaNetX MNXR100822

206. Indole transport via proton symport, irreversible (periplasm)
   H+ [cytosol] + Indole [cytosol] => H+ [periplasm] + Indole [periplasm]
   Genes: acrF [b3266] and acrE [b3265] and tolC [b3035]
   Rhea 29228, 29227; MetaNetX MNXR100835

207. Indole transport via proton symport, reversible (periplasm)
   H+ [periplasm] + Indole [periplasm] => H+ [cytosol] + Indole [cytosol]
   Genes: mtr [b3161]
   Rhea 29228, 29227; MetaNetX MNXR100835

208. Inosine transport in via proton symport (periplasm)
   H+ [periplasm] + Inosine [periplasm] => H+ [cytosol] + Inosine [cytosol]
   Genes: nupG [b2964] or xapB [b2406] or nupC [b2393]
   Rhea 29965, 29964; MetaNetX MNXR100850

209. Inosine transport out via proton antiport (perisplasm)
   H+ [periplasm] + Inosine [cytosol] => H+ [cytosol] + Inosine [periplasm]
   Genes: nepI [b3662]

210. L-proline transport via ABC system (periplasm)
   ATP [cytosol] + H2O [cytosol] + L-Proline [periplasm] => ADP [cytosol] + H+ [cytosol] + Phosphate [cytosol] + L-Proline [cytosol]
   Genes: proV [b2677] and proW [b2678] and proX [b2679]
   Rhea 29816, 29817; MetaNetX MNXR103210

211. L-proline reversible transport via proton symport (periplasm)
   H+ [cytosol] + L-Proline [cytosol] => H+ [periplasm] + L-Proline [periplasm]
   Genes: proP [b4111] or proY [b0402]
   Rhea 28963, 28964; MetaNetX MNXR103211

212. Na+/Proline-L symporter (periplasm)
   Sodium [periplasm] + L-Proline [periplasm] => Sodium [cytosol] + L-Proline [cytosol]
   Genes: putP [b1015]
   Rhea 28968, 28969; MetaNetX MNXR103197

213. Glycine betaine transport via ABC system (periplasm)
   ATP [cytosol] + Glycine betaine [periplasm] + H2O [cytosol] => ADP [cytosol] + Glycine betaine [cytosol] + H+ [cytosol] + Phosphate [cytosol]
   Genes: (osmF [b2131] and yehX [b2129] and yehY [b2130] and yehW [b2128]) or (proV [b2677] and proX [b2679] and proW [b2678])
   Rhea 32784, 32785; MetaNetX MNXR100314

214. Glycine betaine transport via proton antiport (periplasm)
   Glycine betaine [cytosol] + H+ [periplasm] => Glycine betaine [periplasm] + H+ [cytosol]
   Genes: emrE [b0543]

215. Glycine betaine transport via proton symport (periplasm)
   Glycine betaine [periplasm] + H+ [periplasm] => Glycine betaine [cytosol] + H+ [cytosol]
   Genes: yeaV [b1801] or proP [b4111]
   MetaNetX MNXR100315

216. Glycolate transport via sodium symport (periplasm)
   Glycolate [periplasm] + Sodium [periplasm] => Glycolate [cytosol] + Sodium [cytosol]
   Genes: actP [b4067]
   MetaNetX MNXR100335

217. Glycolate transport via proton symport, reversible (periplasm)
   Glycolate [cytosol] + H+ [cytosol] => Glycolate [periplasm] + H+ [periplasm]
   Genes: lldP [b3603] or glcA [b2975]
   Rhea 29414, 29413; MetaNetX MNXR100334

218. L-histidine transport via ABC system (periplasm), EC 3.6.3.21
   ATP [cytosol] + H2O [cytosol] + L-Histidine [periplasm] => ADP [cytosol] + H+ [cytosol] + L-Histidine [cytosol] + Phosphate [cytosol]
   Genes: hisM [b2307] and hisP [b2306] and hisQ [b2308] and hisJ [b2309]
   Rhea 29893, 29894; MetaNetX MNXR100644

219. L-histidine reversible transport via proton symport (periplasm)
   H+ [cytosol] + L-Histidine [cytosol] => H+ [periplasm] + L-Histidine [periplasm]
   Genes: aroP [b0112]
   Rhea 37049, 37050; MetaNetX MNXR100645

220. Lactose transport via proton aniport (periplasm)
   H+ [periplasm] + Lactose [cytosol] => H+ [cytosol] + Lactose [periplasm]
   Genes: ydeA [b1528] or setB [b2170] or setA [b0070]
   Rhea 28864, 28866; MetaNetX MNXR101026

221. Lactose transport via proton symport (periplasm)
   H+ [periplasm] + Lactose [periplasm] => H+ [cytosol] + Lactose [cytosol]
   Genes: lacY [b0343]
   Rhea 28869, 28868; MetaNetX MNXR101025

222. Spermidine transport via ABC system (periplasm), EC 3.6.3.31
   ATP [cytosol] + H2O [cytosol] + Spermidine [periplasm] => ADP [cytosol] + H+ [cytosol] + Phosphate [cytosol] + Spermidine [cytosol]
   Genes: (potD [b1123] and potB [b1125] and potC [b1124] and potA [b1126]) or (ydcV [b1443] and ydcU [b1442] and ydcT [b1441] and ydcS [b1440])
   Rhea 30000, 29999; MetaNetX MNXR104494

223. Spermidine transport out via proton antiport (periplasm)
   H+ [periplasm] + Spermidine [cytosol] => H+ [cytosol] + Spermidine [periplasm]
   Genes: mdtJ [b1600] and mdtI [b1599]
   Rhea 28737, 28738; MetaNetX MNXR104497

224. Manganese (Mn+2) transport in via proton symport (periplasm)
   H+ [periplasm] + Manganese [periplasm] => H+ [cytosol] + Manganese [cytosol]
   Genes: mntH [b2392]
   Rhea 29007, 29010; MetaNetX MNXR101681

225. Manganese transport in via permease (no H+)
   Manganese [cytosol] => Manganese [periplasm]
   Genes: mntP [b1821]

226. Uracil transport in via proton symport (periplasm)
   H+ [periplasm] + Uracil [periplasm] => H+ [cytosol] + Uracil [cytosol]
   Genes: uraA [b2497] or rutG [b1006]
   Rhea 29242, 29239; MetaNetX MNXR105148

227. Uracil export via facillitated diffusion (periplasm)
   Uracil [cytosol] => Uracil [periplasm]

228. Reduced glutathione via ABC system (periplasm)
   ATP [cytosol] + Reduced glutathione [periplasm] + H2O [cytosol] => ADP [cytosol] + Reduced glutathione [cytosol] + H+ [cytosol] + Phosphate [cytosol]
   Genes: gsiC [b0831] and gsiB [b0830] and gsiA [b0829] and gsiD [b0832]
   Rhea 29788, 29787; MetaNetX MNXR100448

229. Glutathione export via ABC system (cytoplasm to periplasm)
   ATP [cytosol] + Reduced glutathione [cytosol] + H2O [cytosol] => ADP [cytosol] + Reduced glutathione [periplasm] + H+ [cytosol] + Phosphate [cytosol]
   Genes: cydC [b0886] and cydD [b0887]
   Rhea 29788, 29791; MetaNetX MNXR100447

230. Guanosine transport in via proton symport (periplasm)
   Guanosine [periplasm] + H+ [periplasm] => Guanosine [cytosol] + H+ [cytosol]
   Genes: nupG [b2964]
   MetaNetX MNXR100434

231. Guanosine transport out via proton antiport (periplasm)
   Guanosine [cytosol] + H+ [periplasm] => Guanosine [periplasm] + H+ [cytosol]
   Genes: nepI [b3662]

232. L-phenylalanine reversible transport via proton symport (periplasm)
   H+ [periplasm] + L-Phenylalanine [periplasm] <=> H+ [cytosol] + L-Phenylalanine [cytosol]
   Genes: pheP [b0576] or aroP [b0112]
   Rhea 28926, 28923; MetaNetX MNXR102635

233. L-phenylalanine transport out (periplasm)
   L-Phenylalanine [cytosol] => L-Phenylalanine [periplasm]
   Genes: yddG [b1473]

234. Glycine transport in via sodium symport (periplasm)
   Glycine [periplasm] + Sodium [periplasm] => Glycine [cytosol] + Sodium [cytosol]
   Genes: yaaJ [b0007]
   MetaNetX MNXR100351

235. Glycine transport via facillitated diffusion
   Glycine [cytosol] => Glycine [periplasm]
   Genes: glpF [b3927]

236. Glycine transport in via proton symport (periplasm)
   Glycine [periplasm] + H+ [periplasm] => Glycine [cytosol] + H+ [cytosol]
   Genes: yeaV [b1801] or cycA [b4208]
   Rhea 28901, 28902; MetaNetX MNXR100368

237. Quorum signal AI-2 exporter
   (2R,4S)-2-methyl-2,3,3,4-tetrahydroxytetrahydrofuran [cytosol] => (2R,4S)-2-methyl-2,3,3,4-tetrahydroxytetrahydrofuran [periplasm]
   Genes: tqsA [b1601]

238. Autoinducer-2 ABC transporter
   ATP [cytosol] + H2O [cytosol] + (2R,4S)-2-methyl-2,3,3,4-tetrahydroxytetrahydrofuran [periplasm] => ADP [cytosol] + H+ [cytosol] + (2R,4S)-2-methyl-2,3,3,4-tetrahydroxytetrahydrofuran [cytosol] + Phosphate [cytosol]
   Genes: lsrB [b1516] and lsrA [b1513] and lsrD [b1515] and lsrC [b1514]

Subsystem: Transport, Inner Membrane